One subsystem of AGORA2 Cutibacterium acnes HL053PA1, a genome-scale metabolic model of Cutibacterium acnes HL053PA1, version 2.01: 11 reactions and 12 genes.

- N6-(1,2-Dicarboxyethyl)-AMP <-> AMP + Fumarate in the cytosol. adenylsuccinate lyase (EC 4.3.2.2), encoded by (WP_002519663.1 or HMPREF9564_RS09805) or (HMPREF9564_RS09805 or WP_002519663.1).
- (S)-2-[5-Amino-1-(5-phospho-D-ribosyl)imidazole-4-carboxamido]succinate <-> 5-Amino-1-(5-Phospho-D-ribosyl)imidazole-4-carboxamide + Fumarate in the cytosol. adenylosuccinate lyase (EC 4.3.2.2), encoded by (WP_002519663.1 or HMPREF9564_RS09805) or (WP_002519663.1 or HMPREF9564_RS09805).
- 10-Formyltetrahydrofolate + 5-Amino-1-(5-Phospho-D-ribosyl)imidazole-4-carboxamide <-> 5-Formamido-1-(5-phospho-D-ribosyl)imidazole-4-carboxamide + 5,6,7,8-Tetrahydrofolate in the cytosol. Phosphoribosylaminoimidazolecarboxamide Formyltransferase (EC 2.1.2.3), encoded by 765066.3.2334_12.peg.
- H2O + IMP <-> 5-Formamido-1-(5-phospho-D-ribosyl)imidazole-4-carboxamide in the cytosol. IMP Cyclohydrolase (EC 2.1.2.3, 3.5.4.10), encoded by 765066.3.2334_12.peg.
- L-glutamine + H2O + 5-Phospho-alpha-D-ribose 1-diphosphate -> L-glutamate + Diphosphate + 5-Phospho-beta-D-ribosylamine in the cytosol. Glutamine Phosphoribosyldiphosphate Amidotransferase (EC 2.4.2.14), encoded by 765066.3.1389.peg.
- ATP + Glycine + 5-Phospho-beta-D-ribosylamine -> ADP + N1-(5-Phospho-D-ribosyl)glycinamide + H+ + phosphate in the cytosol. phosphoribosylglycinamide synthetase (EC 6.3.4.13), encoded by 765066.3.370.peg.
- 10-Formyltetrahydrofolate + N1-(5-Phospho-D-ribosyl)glycinamide -> N2-Formyl-N1-(5-phospho-D-ribosyl)glycinamide + H+ + 5,6,7,8-Tetrahydrofolate in the cytosol. phosphoribosylglycinamide formyltransferase, irreversible (EC 2.1.2.2), encoded by 765066.3.2333_3.peg.
- ATP + N2-Formyl-N1-(5-phospho-D-ribosyl)glycinamide + L-glutamine + H2O -> ADP + 2-(Formamido)-N1-(5-phospho-D-ribosyl)acetamidine + L-glutamate + H+ + phosphate in the cytosol. Phosphoribosylformylglycinamidine Synthase (EC 6.3.5.3), encoded by 765066.3.1382_5.peg or 765066.3.364_6.peg.
- ATP + 2-(Formamido)-N1-(5-phospho-D-ribosyl)acetamidine -> ADP + 5-amino-1-(5-phospho-D-ribosyl)imidazole + 2 H+ + phosphate in the cytosol. phosphoribosylaminoimidazole synthase (EC 6.3.3.1), encoded by 765066.3.1390_8.peg.
- 5-amino-1-(5-phospho-D-ribosyl)imidazole + ATP + Bicarbonate -> 5-amino-1-(5-phospho-D-ribosyl)imidazole-4-carboxylate + ADP + H+ + phosphate in the cytosol. Phosphoribosylaminoimidazole carboxylase (EC 4.1.1.21), encoded by 765066.3.1319_9.peg or 765066.3.1320_22.peg.
- 5-amino-1-(5-phospho-D-ribosyl)imidazole-4-carboxylate + L-aspartate + ATP -> (S)-2-[5-Amino-1-(5-phospho-D-ribosyl)imidazole-4-carboxamido]succinate + ADP + H+ + phosphate in the cytosol. phosphoribosylaminoimidazolesuccinocarboxamide synthase (EC 6.3.2.6), encoded by 765066.3.365_10.peg.

Genes: WP_002519663.1, HMPREF9564_RS09805, 765066.3.2334_12.peg, 765066.3.1319_9.peg, 765066.3.1320_22.peg, 765066.3.2333_3.peg, 765066.3.1389.peg, 765066.3.370.peg, 765066.3.1390_8.peg, 765066.3.365_10.peg, 765066.3.1382_5.peg, 765066.3.364_6.peg

Subsystem: Purine synthesis